Bile acid metabolism in Escherichia coli DEC6B
Subsystem of AGORA2 Escherichia coli DEC6B, a genome-scale metabolic model of Escherichia coli DEC6B, version 2.01. It holds 6 reactions and 1 gene.

reaction | equation | compartment | EC | gene rule | PMID
7AHSDH: 7-alpha-hydroxysteroid dehydrogenase | Cholate + NAD+ <-> 3alpha,12alpha-Dihydroxy-7-oxo-5beta-cholanate + H+ + NADH | cytosol | - | - | -
7AHSDHepp: 7-alpha hydroxysteroid dehydrogenase, NAD+ dependent, cholate specific, periplasmatic | Cholate [periplasm] + NAD+ [cytosol] <-> 3alpha,12alpha-Dihydroxy-7-oxo-5beta-cholanate [periplasm] + H+ [cytosol] + NADH [cytosol] | several | - | - | -
CDCA7aHSDHepp: 7-alpha hydroxysteroid dehydrogenase, NAD+ dependent, chenodeoxycholate specific, periplasmatic | chenodeoxycholate [periplasm] + NAD+ [cytosol] <-> 7-Dehydrochenodeoxycholate [periplasm] + H+ [cytosol] + NADH [cytosol] | several | - | - | -
GDCABSHepp: Glycodeoxycholate hydrolysis by bile salt hydrolase (EC 3.5.1.24), periplasmatic | Glycodeoxycholic Acid + H2O -> deoxycholic acid + Glycine + H+ | periplasm | - | - | -
HC01459OR: rxn03289 | 3alpha,7alpha,12alpha,24-Tetrahydroxy-5beta-cholestanoyl-CoA + NAD+ <-> 3alpha,7alpha,12alpha-trihydroxy-24-oxo-5beta-cholestan-26-oyl-CoA(4-) + H+ + NADH | cytosol | - | ECDEC6B_RS02820 | -
TDCABSHepp: Taurodeoxycholate hydrolysis by bile salt hydrolase (EC 3.5.1.24), periplasmatic | H2O + Taurodeoxycholic acid -> deoxycholic acid + Taurine | periplasm | - | - | -